Arginine and proline metabolism in [Clostridium] clostridioforme 90B1
Subsystem of 999409.3 (emmamglass/ProbioticsAndWomensHealth), a genome-scale metabolic model of [Clostridium] clostridioforme 90B1. It holds 34 reactions and 48 genes.
The model file names no subsystems; reactions are grouped by the subsystem or pathway that their identifiers have in BiGG, VMH, KEGG or MetaCyc, so a group may be only a fragment of its pathway.
Gene identifiers with a prefix, such as cbol:CGC65_02880, appear to be sequence matches in KEGG and can belong to other species.

- N4-Acetylaminobutanal + H2O + NAD <=> 4-Acetamidobutanoate + NADH + 2 H+ in the cytosol. N4-Acetylaminobutanal:NAD+ oxidoreductase (EC 1.2.1.3), encoded by cbol:CGC65_02880.
- 4-Aminobutanal + H2O + NADP <=> GABA + NADPH + 2 H+ in the cytosol. 4-Aminobutyraldehyde:NAD+ oxidoreductase (EC 1.2.1.3), encoded by cbol:CGC65_02880.
- H2O + NAD + 4-Aminobutanal <=> NADH + 2 H+ + GABA in the cytosol. 1-pyrroline dehydrogenase (EC 1.2.1.-, 1.2.1.19, 1.2.1.3), encoded by cbol:CGC65_02880.
- gamma-Glutamyl-GABA + H2O <=> L-Glutamate + GABA in the cytosol. 4-(Glutamylamino)butanoate amidohydrolase (EC 3.5.1.94), encoded by kqu:AVR78_13930.
- Acetyl-CoA + L-Glutamate => N-Acetyl-L-glutamate + CoA + H+ in the cytosol. Amino-Acid N-Acetyltransferase (EC 2.3.1.1), encoded by lacy:A4V08_09085 or hpse:HPF_10005 or lacy:A4V08_09080 or amin:AUMI_112530 or ade:Adeh_1022.
- ATP + N-Acetyl-L-glutamate <=> ADP + n-acetylglutamyl-phosphate in the cytosol. ACETYLGLUTKIN-RXN (EC 2.7.2.8), encoded by lacy:A4V08_09075.
- n-acetylglutamyl-phosphate + NADPH + H+ <=> 2-Acetamido-5-oxopentanoate + NADP + Phosphate in the cytosol. N-Acetyl-G-Glutamyl-Phosphate Reductase, Irreversible, Mitochondrial (EC 1.2.1.38), encoded by lacy:A4V08_09090.
- 2-Oxoglutarate + N-Acetylornithine <=> L-Glutamate + 2-Acetamido-5-oxopentanoate in the cytosol. 2-N-acetyl-L-ornithine:2-oxoglutarate 5-aminotransferase (EC 2.6.1.11), encoded by lacy:A4V08_09070.
- (2S,4R)-2-amino-4-hydroxypentanedioate + 2-Oxoglutarate <=> (2R)-2-hydroxy-4-oxopentanedioate + L-Glutamate in the cytosol. L-erythro-4-Hydroxyglutamate:2-oxoglutarate aminotransferase (EC 2.6.1.1, 2.6.1.23), encoded by lacy:A4V08_33315.
- L-Glutamate + N-Acetylornithine <=> Ornithine + N-Acetyl-L-glutamate in the cytosol. 2-N-acetyl-L-ornithine:L-glutamate N-acetyltransferase (EC 2.3.1.35), encoded by lacy:A4V08_09080.
- Ornithine + Carbamoylphosphate => Citrulline + Phosphate + H+ in the cytosol. Carbamoyl-phosphate:L-ornithine carbamoyltransferase (EC 2.1.3.3), encoded by rgn:RGna_12855 or lacy:A4V08_05400 or stq:Spith_0607.
- H2O + N-Acetyl-L-citrulline <=> Acetate + Citrulline in the cytosol. N-acetyl-L-citrulline amidohydrolase (EC 3.5.1.16), encoded by lacy:A4V08_10595 or kyr:CVV65_15200.
- H2O + N-Acetylornithine <=> Acetate + Ornithine in the cytosol. 2-N-acetyl-L-ornithine amidohydrolase (EC 3.5.1.14, 3.5.1.16), encoded by lacy:A4V08_10595 or kyr:CVV65_15200.
- Ornithine + H+ => CO2 + Putrescine in the cytosol. Ornithine Decarboxylase (EC 4.1.1.17), encoded by nsh:GXM_10276.
- Putrescine + Acetyl-CoA => N-Acetylputrescine + CoA + H+ in the cytosol. Acetyl-Coa:Putrescine N-Acetyltransferase (EC 2.3.1.57), encoded by blh:BaLi_c23370 or lci:LCK_01325 or aym:YM304_35880.
- ATP + L-Glutamate <=> L-Glutamyl 5-phosphate + ADP in the cytosol. ATP-L-glutamate 5-phosphotransferase (EC 2.7.2.11), encoded by lacy:A4V08_34465.
- NADPH + H+ + L-Glutamyl 5-phosphate => L-Glutamate5-semialdehyde + NADP + Phosphate in the cytosol. Glutamate-5-Semialdehyde Dehydrogenase, Glyoxysome (EC 1.2.1.41), encoded by lacy:A4V08_34475.
- 4-Guanidinobutanamide + H2O => 4-Guanidinobutanoate + NH3 in the cytosol. 4-Guanidinobutanamide amidohydrolase (EC 3.5.1.4), encoded by lagg:B0E33_10030 or cbol:CGC65_05220 or vei:Veis_0353 or fbt:D770_25305.
- H2O + 4-Guanidinobutanoate => Urea + GABA in the cytosol. 4-Guanidinobutanoate amidinohydrolase (EC 3.5.3.7), encoded by cbol:CGC65_05480.
- Creatinine + H2O + H+ <=> N-Methylhydantoin + NH3 in the cytosol. Creatinine iminohydrolase (EC 3.5.4.1, 3.5.4.21), encoded by loki:Lokiarch_40350.
- 2 H2O + ATP + N-Methylhydantoin => N-Carbamoylsarcosine + ADP + Phosphate + 2 H+ in the cytosol. N-Methylimidazolidine-2,4-dione amidohydrolase (ATP-hydrolysing) (EC 3.5.2.14), encoded by lacy:A4V08_05135.
- Allophanate + H2O + 3 H+ => 2 CO2 + 2 NH3 in the cytosol. Urea-1-carboxylate amidohydrolase (EC 3.5.1.54), encoded by ndp:E2C04_14660.
- L-Arginine + H+ <=> Agmatine + CO2 in the cytosol. ARGDC (EC 4.1.1.19), encoded by lacy:A4V08_16470.
- H2O + Agmatine => Urea + Putrescine in the cytosol. Agmatinase (EC 3.5.3.11), encoded by chy:CHY_0471.
- (R)-Lipoic acid + 5-Aminopentanoate <=> D-Proline + Dihydrolipoate in the cytosol. 5-Aminopentanoate:lipoate oxidoreductase (cyclizing) (EC 1.21.4.1), encoded by geq:CG018_01690 or ccha:ELD05_12230 or btp:D805_1402 or hoh:Hoch_1982 or ccha:ELD05_12220 or piv:NCTC13079_00345 or vcp:H9L18_10975 or lacy:A4V08_05170 or got:AXE85_08095.
- N-Acetylornithine + Carbamoylphosphate => N-Acetyl-L-citrulline + Phosphate + H+ in the cytosol. carbamoyl-phosphate:N2-acetyl-L-ornithine carbamoyltransferase (EC 2.1.3.9), encoded by bpj:B2904_orf2101.
- Creatinine + H2O <=> Creatine in the cytosol. Creatinine amidohydrolase (EC 3.5.2.10), encoded by lacy:A4V08_09905 or lacy:A4V08_13910.
- gamma-L-Glutamylputrescine + H2O + O2 => gamma-glutamyl-gamma-butyraldehyde + NH3 + H2O2 in the cytosol. rxn05124 (EC 1.4.3.-, 1.4.3.M3), encoded by btt:HD73_0482.
- D-Aspartate + 4-Hydroxy-2-oxoglutarate <=> 4-Hydroxy-L-glutamate + Oxaloacetate in the cytosol. D-Aspartate:2-oxoglutarate aminotransferase (EC 2.6.1.21), encoded by lacy:A4V08_09160.
- ATP + L-Arginine <=> Phosphoarginine + ADP + H+ in the cytosol. Atp:L-Arginine Nomega-Phosphotransferase (EC 2.7.3.3), encoded by mym:A176_004799.
- L-Proline + NADP <=> 1-Pyrroline-5-carboxylate + NADPH + 2 H+ in the cytosol. 1-pyrroline-5-carboxylate reductase (EC 1.5.1.2), encoded by lacy:A4V08_25040.
- NAD + L-Proline <=> NADH + 2 H+ + 1-Pyrroline-5-carboxylate in the cytosol. 1-pyrroline-5-carboxylate reductase (EC 1.5.1.2), encoded by lacy:A4V08_25040.
- trans-4-Hydroxy-L-proline + NAD <=> 3-Hydroxy-L-1-pyrroline-5-carboxylate + NADH + 2 H+ in the cytosol. HPROa (EC 1.5.1.2), encoded by lacy:A4V08_25040.
- NADP + trans-4-Hydroxy-L-proline <=> NADPH + 2 H+ + 3-Hydroxy-L-1-pyrroline-5-carboxylate in the cytosol. L-hydroxyproline dehydrogenase (NADP) (EC 1.5.1.2), encoded by lacy:A4V08_25040.